purine nucleobases degradation II (anaerobic) in Nostoc punctiforme
Subsystem of Nostoc-punctiforme (paromita98/RECONSTRUCTION-OF-GENOME-SCALE-METABOLIC-MODEL), a genome-scale metabolic model of Nostoc punctiforme. It holds 13 reactions and 6 genes.

- Phosphate + Acetyl-CoA <=> CoA + Acetylphosphate in the cytosol. acetyl-CoA:phosphate acetyltransferase (EC 2.3.1.8), no gene assigned.
- ATP + Acetate <=> ADP + Acetylphosphate in the cytosol. ATP:acetate phosphotransferase (EC 2.7.2.1), encoded by NC_010628_1_6039825_6041033.
- NADP + 5-10-Methylenetetrahydrofolate <=> NADPH + 5-10-Methenyltetrahydrofolate in the cytosol. 5,10-methylenetetrahydrofolate:NADP+ oxidoreductase (EC 1.5.1.5), encoded by NC_010628_1_4753474_4754331.
- H2O + 5-10-Methenyltetrahydrofolate <=> H+ + 10-Formyltetrahydrofolate in the cytosol. 5,10-Methenyltetrahydrofolate 5-hydrolase(decyclizing) (EC 3.5.4.9), encoded by NC_010628_1_4753474_4754331.
- H2O + 10-Formyltetrahydrofolate => H+ + Formate + Tetrahydrofolate in the cytosol. 10-Formyltetrahydrofolate amidohydrolase (EC 3.5.1.10), encoded by NC_010628_1_656593_657420.
- H2O + Glycine + 5-10-Methylenetetrahydrofolate <=> L-Serine + Tetrahydrofolate in the cytosol. 5,10-Methylenetetrahydrofolate:glycine hydroxymethyltransferase (EC 2.1.2.1), encoded by NC_010628_1_6385449_6386729.
- L-Serine => Pyruvate + NH3 in the cytosol. L-serine ammonia-lyase (EC 4.3.1.19, 4.2.1.16), no gene assigned.
- H+ + CO2 + Acetyl-CoA + 2 Reducedferredoxin <=> Pyruvate + CoA + 2 Oxidizedferredoxin in the cytosol. pyruvate ferredoxin oxidoreductase (EC 1.2.7.1), no gene assigned.
- L-Serine <=> H2O + Dehydroalanine in the cytosol. L-Serine hydro-lyase (deaminating) (EC 4.3.1.17, 4.2.1.13), no gene assigned.
- H2O + Dehydroalanine => Pyruvate + NH3 in the cytosol. 2-Aminoacrylate aminohydrolase (EC 4.3.1.17, 4.2.1.13), no gene assigned.
- L-Serine + H4MPT => H2O + Glycine + 5,10-Methylenetetrahydromethanopterin in the cytosol. 5,10-methylenetetrahydromethanopterin:glycine hydroxymethyltransferase (EC 2.1.2.1), encoded by NC_010628_1_6385449_6386729. Closed in the default model.
- H2O + NAD + HYXN <=> H+ + NADH + XAN in the cytosol. hypoxanthine:NAD+ oxidoreductase (EC 1.17.1.4, 1.1.1.204), encoded by NC_010628_1_2770866_2773025 or NC_010628_1_6226925_6229099.
- H2O + NAD + XAN <=> H+ + NADH + Urate in the cytosol. xanthine:NAD+ oxidoreductase (EC 1.17.1.4, 1.1.1.204), encoded by NC_010628_1_2770866_2773025 or NC_010628_1_6226925_6229099.